A KEGG organism pathway
Organism: Ligilactobacillus salivarius UCC118 (Prokaryotes > Bacteria > Bacilli > Ligilactobacillus)
Derived from the reference map by orthology, which does not show that the pathway is active here.

Reactions
Nicotinate D-ribonucleotide <=> Deamino-NAD+. ATP + Nicotinate D-ribonucleotide <=> Diphosphate + Deamino-NAD+ (R03005, EC 2.7.7.18). Catalysed by nicotinate-nucleotide adenylyltransferase: nadD (LSL_0502).
Deamino-NAD+ => NAD+. ATP + Deamino-NAD+ + Ammonia <=> AMP + Diphosphate + NAD+ (R00189, EC 6.3.1.5). Catalysed by NAD+ synthase: nadE (LSL_1260).
Succinate semialdehyde => Succinate. Succinate semialdehyde + NAD+ + H2O <=> Succinate + NADH + H+ (R00713, EC 1.2.1.16). Catalysed by succinate-semialdehyde dehydrogenase / glutarate-semialdehyde dehydrogenase: LSL_1298.
Succinate semialdehyde => Succinate. Succinate semialdehyde + NADP+ + H2O <=> Succinate + NADPH + H+ (R00714, EC 1.2.1.16, 1.2.1.79). Catalysed by succinate-semialdehyde dehydrogenase / glutarate-semialdehyde dehydrogenase: LSL_1298.
Nicotinate D-ribonucleotide <=> Nicotinate. Nicotinate D-ribonucleotide + Diphosphate + ADP + Orthophosphate <=> Nicotinate + 5-Phospho-alpha-D-ribose 1-diphosphate + ATP + H2O + H+ (R01724, EC 6.3.4.21). Catalysed by nicotinate phosphoribosyltransferase: pncB (LSL_1261), LSL_1987.
Nicotinamide D-ribonucleotide <=> NAD+. ATP + Nicotinamide D-ribonucleotide <=> Diphosphate + NAD+ (R00137, EC 2.7.7.18). Catalysed by nicotinate-nucleotide adenylyltransferase: nadD.
NAD+ => NADP+. ATP + NAD+ <=> ADP + NADP+ (R00104, EC 2.7.1.23). Catalysed by NAD+ kinase: LSL_1304.
NAD+ => Nicotinamide. NAD+ + Histone N6-acetyl-L-lysine + H2O <=> Nicotinamide + Histone-L-lysine + O-Acetyl-ADP-ribose + H+ (R10633, EC 2.3.1.286). Catalysed by NAD-dependent protein deacetylase/lipoamidase: sir2 (LSL_0203).
NAD+ => Nicotinamide. NAD+ + Protein N6-acetyl-L-lysine + H2O <=> Nicotinamide + Protein lysine + O-Acetyl-ADP-ribose + H+ (R10634, EC 2.3.1.286). Catalysed by NAD-dependent protein deacetylase/lipoamidase: sir2.

This pathway is Nicotinate and nicotinamide metabolism - Ligilactobacillus salivarius UCC118.
KEGG pathway lsl00760
Class: Metabolism > Metabolism of cofactors and vitamins
